# Cardiolipin Biosynthesis CL(i-12:0/a-25:0/i-18:0/i-15:0) (SMP0050963, PW051871)

Organism: Homo sapiens
Category: Disease

## Summary
Cardiolipin (CL) is an important component of the inner mitochondrial membrane where it constitutes about 20% of the total lipid composition. It is essential for the optimal function of numerous enzymes that are involved in mitochondrial energy metabolism. (Wikipedia) Cardiolipin biosynthesis occurs mainly in the mitochondria, but there also exists an alternative synthesis route for CDP-diacylglycerol that takes place in the endoplasmic reticulum. This second route may supplement this pathway. All membrane-localized enzymes are coloured dark green in the image. First, dihydroxyacetone phosphate (or glycerone phosphate) from glycolysis is used by the cytosolic enzyme glycerol-3-phosphate dehydrogenase [NAD(+)] to synthesize sn-glycerol 3-phosphate. Second, the mitochondrial outer membrane enzyme glycerol-3-phosphate acyltransferase esterifies an acyl-group to the sn-1 position of sn-glycerol 3-phosphate to form 1-acyl-sn-glycerol 3-phosphate (lysophosphatidic acid or LPA). Third, the enzyme 1-acyl-sn-glycerol-3-phosphate acyltransferase converts LPA into phosphatidic acid (PA or 1,2-diacyl-sn-glycerol 3-phosphate) by esterifying an acyl-group to the sn-2 position of the glycerol backbone. PA is then transferred to the inner mitochondrial membrane to continue cardiolipin synthesis. Fourth, magnesium-dependent phosphatidate cytidylyltransferase catalyzes the conversion of PA into CDP-diacylglycerol. Fifth, CDP-diacylglycerol--glycerol-3-phosphate 3-phosphatidyltransferase synthesizes phosphatidylglycerophosphate (PGP). Sixth, phosphatidylglycerophosphatase and protein-tyrosine phosphatase dephosphorylates PGP to form phosphatidylglycerol (PG). Last, cardiolipin synthase catalyzes the synthesis of cardiolipin by transferring a phosphatidyl group from a second CDP-diacylglycerol to PG. It requires a divalent metal cation cofactor. Newly synthesized cardiolipins undergo remodeling, a process carried out by the enzyme tafazzin. A mutated tafazzin gene disrupts this post-synthetic remodeling and causes Barth syndrome (BTHS), an X-linked human disease (PMID: 16973164). BTHS patients seem to lack acyl specificity and consequently, many potential cardiolipin species can exist (PMID: 16226238).

## Steps
1. NADH + Dihydroxyacetone phosphate + Hydrogen Ion => NAD + Glycerol 3-phosphate; catalysed by Glycerol-3-phosphate dehydrogenase [NAD(+)], cytoplasmic (GPD1)
2. Isododecanoyl-CoA + Glycerol 3-phosphate => Coenzyme A + LPA(i-12:0/0:0); catalysed by Glycerol-3-phosphate acyltransferase 1, mitochondrial (GPAM)
3. LPA(i-12:0/0:0) + Anteisopentacosanoyl-CoA => Coenzyme A + PA(i-12:0/a-25:0); catalysed by 1-acyl-sn-glycerol-3-phosphate acyltransferase epsilon (AGPAT5)
4. PA(i-12:0/a-25:0) + Cytidine triphosphate => CDP-DG(i-12:0/a-25:0) + Pyrophosphate; catalysed by Phosphatidate cytidylyltransferase 2 (CDS2); EC 2.7.7.41
5. CDP-DG(i-12:0/a-25:0) + Glycerol 3-phosphate => Cytidine monophosphate + PGP(i-12:0/a-25:0); catalysed by CDP-diacylglycerol--glycerol-3-phosphate 3-phosphatidyltransferase, mitochondrial (PGS1); EC 2.7.8.5
6. Water + PGP(i-12:0/a-25:0) => PG(i-12:0/a-25:0) + Phosphate; catalysed by Phosphatidylglycerophosphatase and protein-tyrosine phosphatase 1 (PTPMT1)
7. PG(i-12:0/a-25:0) + CDP-DG(i-18:0/i-15:0) => Cytidine monophosphate + CL(i-12:0/a-25:0/i-18:0/i-15:0); catalysed by Cardiolipin synthase (CRLS1)

## Linked pathways
Glycolysis via Dihydroxyacetone phosphate

## Proteins
Phosphatidate cytidylyltransferase 2 (CDS2, O95674); Cardiolipin synthase (CRLS1, Q9UJA2); CDP-diacylglycerol--glycerol-3-phosphate 3-phosphatidyltransferase, mitochondrial (PGS1, Q32NB8); Glycerol-3-phosphate acyltransferase 1, mitochondrial (GPAM, Q9HCL2); Glycerol-3-phosphate dehydrogenase [NAD(+)], cytoplasmic (GPD1, P21695); Phosphatidylglycerophosphatase and protein-tyrosine phosphatase 1 (PTPMT1, Q8WUK0); 1-acyl-sn-glycerol-3-phosphate acyltransferase epsilon (AGPAT5, Q9NUQ2)

## Metabolites
Anteisopentacosanoyl-CoA; CDP-DG(i-12:0/a-25:0); CDP-DG(i-18:0/i-15:0); CL(i-12:0/a-25:0/i-18:0/i-15:0); Coenzyme A; Cytidine monophosphate; Cytidine triphosphate; Dihydroxyacetone phosphate; Glycerol 3-phosphate; Hydrogen Ion; Isododecanoyl-CoA; LPA(i-12:0/0:0); NAD; NADH; PA(i-12:0/a-25:0); PG(i-12:0/a-25:0); PGP(i-12:0/a-25:0); Phosphate; Pyrophosphate; Water

## References
PMID 16678169, PMID 21173190, PMID 22409430, PMID 18238778, PMID 16460752, PMID 24549054, PMID 7772607, PMID 14702039, PMID 17974005